Polyprenyl Metabolism in an organism or community that the file does not name
Subsystem of SRR9206212.asm1 (Gibbons-Lab/2021_microbiome_course_data), a genome-scale metabolic model of an organism or community that the file does not name. It holds 6 reactions and 3 genes.
The model file names no subsystems; reactions are grouped by the subsystem or pathway that their identifiers have in BiGG, VMH, KEGG or MetaCyc, so a group may be only a fragment of its pathway.

- 2-C-methyl-D-erythritol 2,4-cyclodiphosphate + 2 Reduced ferredoxin -> 2 Oxidized ferredoxin + H2O + Hmbpp c in the cytosol. HMEDS, encoded by k79_401_3.
- 2 H+ + Hmbpp c + NADH -> H2O + Isopentenyl diphosphate + NAD+ in the cytosol. HMEDR, no gene assigned.
- Farnesyl diphosphate + 7 Isopentenyl diphosphate -> All trans Decaprenyl diphosphate + 7 Diphosphate in the cytosol. Decaprenyl synthase (EC 2.5.1.91), encoded by k79_1114_11 or k79_174_19. Rhea 27802, 27803; KEGG R09249; MetaNetX MNXR97778.
- All trans Decaprenyl diphosphate + Isopentenyl diphosphate + H+ -> Diphosphate + Undecaprenyl diphosphate in the cytosol. Undecaprenyl-diphosphate synthase, encoded by k79_1114_11. MetaNetX MNXR105052.
- Geranylgeranyl diphosphate + 7 Isopentenyl diphosphate + H+ -> 7 Diphosphate + Undecaprenyl diphosphate in the cytosol. IPDPUDCT, encoded by k79_1114_11.
- 2-C-methyl-D-erythritol 2,4-cyclodiphosphate + H+ -> 1-hydroxy-2-methyl-2-(E)-butenyl 4-diphosphate + H2O in the cytosol. 2C-methyl-D-erythritol 2,4 cyclodiphosphate dehydratase, encoded by k79_401_3. MetaNetX MNXR101447.

Genes: k79_1114_11, k79_174_19, k79_401_3